One subsystem of AGORA 1.03 Anaerobiospirillum succiniciproducens DSM 640001, a genome-scale metabolic model of Anaerobiospirillum succiniciproducens DSM 640001: 13 reactions and 8 genes.

1. S-adenosylhomocysteine nucleosidase reversible, EC 3.2.2.9
   S-Adenosyl-L-homocysteine + Water <-> Adenine + S-Ribosyl-L-homocysteine  (cytosol)
   Genes: g.207031.CDS.877 and g.207031.CDS.877

2. ribosylhomocysteinase
   Water + S-Ribosyl-L-homocysteine -> L-homocysteine + D-ribose  (cytosol)

3. O-Acetyl-L-homoserine acetate-lyase
   O-Acetyl-L-homoserine + Reduced thioredoxin + thiosulfate(2-) <-> acetate + proton + L-homocysteine + Sulfite + Oxidized thioredoxin  (cytosol)
   Genes: g.207031.CDS.142

4. cysteine synthase (Thiosulfate)
   O-Acetyl-L-serine + Reduced thioredoxin + thiosulfate(2-) <-> acetate + L-cysteine + proton + Sulfite + Oxidized thioredoxin  (cytosol)
   Genes: g.207031.CDS.1933

5. S-ribosylhomocysteine cleavage enzyme, EC 4.4.1.21
   S-Ribosyl-L-homocysteine -> 4,5-dihydroxy-2,3-pentanedione + L-homocysteine  (cytosol)

6. O-acetylhomoserine (thiol)-lyase, EC 2.5.1.49
   O-Acetyl-L-homoserine + Hydrogen sulfide -> acetate + proton + L-homocysteine  (cytosol)
   Genes: g.207031.CDS.142

7. homoserine O-succinyltransferase, EC 2.3.1.46
   L-homoserine + Succinyl-CoA -> Coenzyme A + O-Succinyl-L-homoserine  (cytosol)
   Genes: g.207031.CDS.2245

8. O-succinylhomoserine lyase (H2S), irreversible, EC 2.5.1.-, 2.5.1.48
   Hydrogen sulfide + O-Succinyl-L-homoserine -> proton + L-homocysteine + Succinate  (cytosol)
   Genes: g.207031.CDS.142

9. 3-Mercaptopyruvate Sulfurtransferase, EC 2.8.1.2
   hydrogen cyanide + 3-mercaptopyruvate -> proton + pyruvate + thiocyanate  (cytosol)
   Genes: g.207031.CDS.809

10. Methionine Adenosyltransferase, EC 2.5.1.6
   ATP + Water + L-methionine -> S-Adenosyl-L-methionine + hydrogenphosphate + Diphosphate  (cytosol)
   Genes: g.207031.CDS.1509

11. RE3009C
   Phosphoadenosine phosphosulfate + Reduced thioredoxin -> 2 proton + adenosine 3,5-bismonophosphate(4-) + Sulfite + Oxidized thioredoxin  (cytosol)
   Genes: g.207031.CDS.1717 and unknown gene

12. Serine acetyltransferase (EC 2.3.1.30)
   Acetyl-CoA + L-serine -> O-Acetyl-L-serine + Coenzyme A  (cytosol)
   Genes: g.207031.CDS.1022

13. cysteine synthase, EC 2.5.1.47, 2.5.1.65
   O-Acetyl-L-serine + Hydrogen sulfide -> acetate + L-cysteine + proton  (cytosol)
   Genes: g.207031.CDS.1933

Subsystem: Methionine and cysteine metabolism